. (ModelSEED/MicrobiomeNotebooks): genome-scale metabolic model of Blautia hansenii DSM 20583
File Blautia-hansenii-DSM-20583-MAF-2 in the GitHub repository ModelSEED/MicrobiomeNotebooks.

The model has 1091 reactions, 1025 metabolites and 732 genes. Metabolites by compartment: cytosol 944, extracellular 81.
The model file names no subsystems; reactions are grouped by the subsystem or pathway that their identifiers have in BiGG, VMH, KEGG or MetaCyc, so a group may be only a fragment of its pathway.

Subsystems (reactions, genes):
- Reactions with no subsystem: 266, 220
- Transport: 87, 132
- Exchange and demand reactions: 85, 0
- Purine metabolism: 58, 45
- Pyrimidine metabolism: 50, 34
- Fatty acid biosynthesis: 34, 12
- Porphyrin and chlorophyll metabolism: 33, 20
- Galactose metabolism: 24, 25
- Arginine and proline metabolism: 19, 16
- Phenylalanine, tyrosine and tryptophan biosynthesis: 19, 12
- Alanine, aspartate and glutamate metabolism: 17, 24
- Glycine, serine and threonine metabolism: 17, 15
- Lysine biosynthesis: 17, 9
- Cysteine and methionine metabolism: 16, 15
- Methane metabolism: 16, 9
- Histidine metabolism: 16, 9
- Glycolysis / Gluconeogenesis: 15, 17
- Nicotinate and nicotinamide metabolism: 15, 11
- Pentose phosphate pathway: 14, 16
- Folate biosynthesis: 13, 11
- Pantothenate and CoA biosynthesis: 13, 6
- Terpenoid backbone biosynthesis: 13, 8
- Valine, leucine and isoleucine biosynthesis: 13, 9
- Starch and sucrose metabolism: 11, 10
- Amino sugar and nucleotide sugar metabolism: 11, 15
- Pentose and glucuronate interconversions: 10, 9
- Riboflavin metabolism: 10, 5
- One carbon pool by folate: 10, 9
- Glycerophospholipid metabolism: 10, 6
- Thiamine metabolism: 9, 7
- Pyruvate metabolism: 9, 12
- Citrate cycle (TCA cycle): 8, 6
- Peptidoglycan biosynthesis: 7, 6
- Glyoxylate and dicarboxylate metabolism: 7, 6
- biotin biosynthesis I: 7, 4
- Fructose and mannose metabolism: 6, 6
- methanofuran biosynthesis: 6, 0
- Nitrogen metabolism: 4, 3
- Valine, leucine and isoleucine degradation: 4, 2
- Propanoate metabolism: 4, 8
- beta-Alanine metabolism: 4, 1
- archaetidylserine and archaetidylethanolamine biosynthesis: 4, 0
- Streptomycin biosynthesis: 3, 2
- Vitamin B6 metabolism: 3, 3
- Lysine degradation: 3, 2
- D-Glutamine and D-glutamate metabolism: 3, 3
- Glycerolipid metabolism: 3, 3
- Taurine and hypotaurine metabolism: 2, 1
- Inositol phosphate metabolism: 2, 1
- Phenylalanine metabolism: 2, 3
- Carbon fixation in photosynthetic organisms: 2, 4
- Biotin metabolism: 2, 2
- C5-Branched dibasic acid metabolism: 2, 3
- adenosylcobalamin biosynthesis II (aerobic): 2, 1
- D-Alanine metabolism: 2, 2
- Sulfur metabolism: 2, 2
- long-chain fatty acid activation: 2, 1
- thiazole biosynthesis II (aerobic bacteria): 2, 2
- reductive acetyl coenzyme A pathway I (homoacetogenic bacteria): 2, 3
- thiazole biosynthesis I (facultative anaerobic bacteria): 2, 2
- coenzyme M biosynthesis I: 2, 0
- archaetidylinositol biosynthesis: 2, 0
- S-adenosyl-L-methionine cycle I: 1, 1
- (aminomethyl)phosphonate degradation: 1, 1
- 2-deoxy-D-glucose 6-phosphate degradation: 1, 2
- Steroid hormone biosynthesis: 1, 4
- L-lysine biosynthesis I: 1, 1
- superpathway of phospholipid biosynthesis I (bacteria): 1, 1
- superoxide radicals degradation: 1, 1
- superpathway of chorismate metabolism: 1, 1
- choline-O-sulfate degradation: 1, 2
- Ubiquinone and other terpenoid-quinone biosynthesis: 1, 2
- rubber biosynthesis: 1, 1
- glycerol degradation V: 1, 3
- Glutathione metabolism: 1, 3
- Butanoate metabolism: 1, 1
- superpathway of methylglyoxal degradation: 1, 1
- ophiobolin F biosynthesis: 1, 1
- Aminobenzoate degradation: 1, 1
- superpathway of histidine, purine, and pyrimidine biosynthesis: 1, 1
- Lipopolysaccharide biosynthesis: 1, 2
- 9-decynoate biosynthesis: 1, 2
- sedoheptulose bisphosphate bypass: 1, 5
- lactate biosynthesis (archaea): 1, 2
- superpathway of branched chain amino acid biosynthesis: 1, 1
- ATP biosynthesis: 1, 15
- thiamine diphosphate biosynthesis I (E. coli): 1, 1
- methylerythritol phosphate pathway I: 1, 1
- Entner-Doudoroff pathway III (semi-phosphorylative): 1, 1
- thioredoxin pathway: 1, 3
- glycogen degradation I: 1, 2
- thiazole component of thiamine diphosphate biosynthesis I: 1, 1
- tetrahydromethanopterin biosynthesis: 1, 1
- Tryptophan metabolism: 1, 0
- aminopropanol phosphate biosynthesis II: 1, 0
- L-lysine degradation VII: 1, 0
- Tyrosine metabolism: 1, 0

Biomass reaction GramNegativeBiomass: 0.0332 DNA + 0.6256 Protein + 0.2202 mRNA + 0.00548423 CoM + 0.00548423 5-O-({[(2S)-1-{[(1S)-1-carboxylato-4-{[(1S)-1-carboxylato-4-{[(1S)-1,3-dicarboxylatopropyl]amino}-4-oxobutyl]amino}-4-oxobutyl]amino}-1-oxopropan-2-yl]oxy}phosphinato)-1-deoxy-1-(8-hydroxy-2,4-dioxo-2H-pyrimido[4,5-b]quinolin-3-id-10(4H)-yl)-D-ribitol + 0.00548423 Calomide + 0.00548423 HTP + 0.00548423 Tetrahydrofolate + 0.00548423 Acetyl-CoA + 0.00548423 CoA + 0.00548423 NAD + 0.00548423 NADH + 0.00548423 NADP + 0.00548423 NADPH + 0.00548423 Succinyl-CoA + 0.00548423 methanofuran b + 0.00548423 Putrescine + 0.00548423 Spermidine + 0.00548423 ACP + 0.0106068 2,3-bis-O-geranylgeranyl-sn-glycero-1-phosphoethanolamine + 0.0106068 (2S)-2,3-bis{[(3R,7R,11R)-3,7,11,15-tetramethylhexadecyl]oxy}propyl (1S,2R,3S,4S,5R,6R)-2,3,4,6-tetrahydroxy-5-(phosphonatooxy)cyclohexyl phosphate + 0.0106068 2,3-O-diphytanyl-sn-glycero-1-phospho-myo-inositol + 0.0106068 2,3-O-phytanyl-sn-glycero-1-phosphoethanolamine + 0.0106068 (2S,8S,12E,16E,20E)-2-azaniumyl-13,17,21,25-tetramethyl-5-oxido-8-{[(2E,6E,10E)-3,7,11,15-tetramethylhexadeca-2,6,10,14-tetraen-1-yl]oxy}-4,6,10-trioxa-5-phosphahexacosa-12,16,20,24-tetraen-1-oate 5-oxide + 0.0106068 (2S,8S,13R,17R,21R)-2-azaniumyl-13,17,21,25-tetramethyl-5-oxido-8-{[(3R,7R,11R)-3,7,11,15-tetramethylhexadecyl]oxy}-4,6,10-trioxa-5-phosphahexacosan-1-oate 5-oxide + 0.00432681 UDP-glucose + 0.00432681 UDP-galactose + 0.00432681 UDP-N-acetyl-D-galactosamine + 0.00432681 UDPglucuronate + 40 ATP + 40 H2O => 0.00548423 Dimethylbenzimidazole + 0.00548423 Cobinamide + 39.9945 ADP + 0.00548423 apo-ACP + 39.9945 Phosphate + 40 H+ + Biomass